One subsystem of 1522315.4 (emmamglass/ProbioticsAndWomensHealth), a genome-scale metabolic model of Numidum massiliense: 6 reactions and 17 genes.
The model file names no subsystems; reactions are grouped by the subsystem or pathway that their identifiers have in BiGG, VMH, KEGG or MetaCyc, so a group may be only a fragment of its pathway.
Gene identifiers with a prefix, such as pow:IJ21_39370, appear to be sequence matches in KEGG and can belong to other species.

1. Udp-N-Acetylmuramoyl-L-Alanyl-D-Glutamyl-L-Lysine:Alanyl-D-Alanine Ligase (Adp-Forming), EC 6.3.2.10
   UDP-N-acetylmuramoyl-L-alanyl-D-glutamyl-L-lysine + ATP + Ala-Ala ⇌ UDP-N-acetylmuramoyl-L-alanyl-D-glutamyl-L-lysyl-D-alanyl-D-alanine + ADP + Phosphate + H+  (cytosol)
   Genes: pow:IJ21_39370 or spos:DV702_09960 or lys:LBYS11_08350 or halk:CUU95_12670 or dsf:UWK_01734 or hmo:HM1_1592 or ntr:B0W44_06665 or lyb:C3943_19730 or slac:SKTS_14590 or lyz:DCE79_09165 or keb:GXN75_09525 or ntr:B0W44_14395

2. Undecaprenyl-diphosphate phosphohydrolase, EC 3.6.1.27
   Bactoprenyl diphosphate + H2O → Phosphate + 2 H+ + Undecaprenylphosphate  (cytosol)
   Genes: keb:GXN75_15845 or ntr:B0W44_02820

3. Udpmurac(Oyl-L-Ala-D-Gamma-Glu-L-Lys-D-Ala-D-Ala):Undecaprenyl-Phosphate Phospho-N-Acetylmuramoyl-Pentapeptide-Transferase, EC 2.7.8.13
   UDPMurAc(oyl-L-Ala-D-gamma-Glu-L-Lys-D-Ala-D-Ala) + Undecaprenylphosphate ⇌ MurAc(oyl-L-Ala-D-gamma-Glu-L-Lys-D-Ala-D-Ala)-diphospho- undecaprenol + UMP  (cytosol)
   Genes: ntr:B0W44_06670

4. Udp-N-Acetylmuramoyl-L-Alanyl-Gamma-D-Glutamyl-Meso-2,6-Diaminopimeloyl-D-Alanyl-D-Alanine:Undecaprenyl-Phosphate Phospho-N-Acetylmuramoyl-Pentapeptide-Transferase, EC 2.7.8.13
   Undecaprenylphosphate + UDP-N-acetylmuramoyl-L-alanyl-D-glutamyl-6-carboxy-L-lysyl-D-alanyl- D-alanine ⇌ UMP + Undecaprenyl-diphospho-N-acetylmuramoyl-L-alanyl-D-glutamyl-meso-2-6-diaminopimeloyl-D-alanyl-D-alanine  (cytosol)
   Genes: ntr:B0W44_06670

5. Udp-N-Acetyl-D-Glucosamine:Undecaprenyl-Diphospho-N-Acetylmuramoyl-L-Alanyl-Gamma-D-Glutamyl-Meso-2,6-Diaminopimeloyl-D-Alanyl-D-Alanine 4-Beta-N-Acetylglucosaminlytransferase, EC 2.4.1.227
   Undecaprenyl-diphospho-N-acetylmuramoyl-L-alanyl-D-glutamyl-meso-2-6-diaminopimeloyl-D-alanyl-D-alanine + UDP-N-acetylglucosamine ⇌ Undecaprenyl-diphospho-N-acetylmuramoyl--N-acetylglucosamine-L-ala-D-glu-meso-2-6-diaminopimeloyl-D-ala-D-ala + UDP  (cytosol)
   Genes: lxy:O159_16300 or gwc:GWCH70_0199

6. Udp-N-Acetyl-D-Glucosamine:N-Acetyl-Alpha-D-Muramyl(Oyl-L-Ala-Gamma-D-Glu-L-Lys-D-Ala-D-Ala)-Diphosphoundecaprenol 4-Beta-N-Acetylglucosaminlytransferase, EC 2.4.1.227
   MurAc(oyl-L-Ala-D-gamma-Glu-L-Lys-D-Ala-D-Ala)-diphospho- undecaprenol + UDP-N-acetylglucosamine ⇌ Undecaprenyl-diphospho-N-acetylmuramoyl-(N-acetylglucosamine)-L-alanyl-gamma-D-glutamyl-L-lysyl-D-alanyl-D-alanine + UDP  (cytosol)
   Genes: lxy:O159_16300 or gwc:GWCH70_0199

Genes: pow:IJ21_39370, spos:DV702_09960, lys:LBYS11_08350, halk:CUU95_12670, dsf:UWK_01734, hmo:HM1_1592, ntr:B0W44_06665, lyb:C3943_19730, slac:SKTS_14590, lyz:DCE79_09165, keb:GXN75_09525, ntr:B0W44_14395, lxy:O159_16300, gwc:GWCH70_0199, ntr:B0W44_06670, keb:GXN75_15845, ntr:B0W44_02820

Subsystem: Peptidoglycan biosynthesis